AGORA2 Escherichia coli SEPT362: Pyrimidine catabolism
Organism: Escherichia coli SEPT362
12 reactions and 9 genes.

- cytosine + H2O + H+ → Ammonium + uracil in the cytosol. Cytosine Deaminase (EC 3.5.4.1), encoded by A364_RS22595.
- phosphate + Uridine ⇌ alpha-D-Ribose 1-phosphate + uracil in the cytosol. Pyrimidine-Nucleoside Phosphorylase (Uracil) (EC 2.4.2.2, 2.4.2.3), encoded by A364_RS05360.
- dUTP + H2O → dUMP + H+ + Diphosphate in the cytosol. DUTP Diphosphatase (EC 3.6.1.-, 3.6.1.23, 3.6.1.9), encoded by A364_RS06430.
- dUMP + H2O → Deoxyuridine + phosphate in the cytosol. 5-Nucleotidase (dUMP) (EC 3.1.3.5, 3.1.3.89), encoded by (A364_RS04745 or A364_RS04755 or A364_RS04750) or A364_RS11400.
- 5-Methylcytosine + H2O + H+ → Ammonium + Thymine in the cytosol. 5-Methylcytosine aminohydrolase (EC 3.5.4.1), encoded by A364_RS22595.
- phosphate + Thymidine ⇌ 2-Deoxy-D-ribose 1-phosphate + Thymine in the cytosol. Thymidine Phosphorylase (EC 2.4.2.2, 2.4.2.4), encoded by A364_RS24280.
- H2O + UMP → phosphate + Uridine in the cytosol. 5-Nucleotidase (UMP) (EC 3.1.3.5), encoded by A364_RS04745 or A364_RS04750 or A364_RS04755.
- dCMP + H2O → Deoxycytidine + phosphate in the cytosol. 5-Nucleotidase (dCMP) (EC 3.1.3.5, 3.1.3.89), encoded by A364_RS04745 or A364_RS04755 or A364_RS04750.
- Deoxycytidine + H2O + H+ → Deoxyuridine + Ammonium in the cytosol. Deoxycytidine Deaminase (EC 3.5.4.5), encoded by A364_RS14045.
- CMP + H2O → Cytidine + phosphate in the cytosol. 5-Nucleotidase (CMP) (EC 3.1.3.5, 3.1.3.91), encoded by A364_RS04745 or A364_RS04750 or A364_RS04755.
- Cytidine + H2O + H+ → Ammonium + Uridine in the cytosol. Cytidine Deaminase (EC 3.5.4.5), encoded by A364_RS14045.
- dTMP + H2O → phosphate + Thymidine in the cytosol. 5-Nucleotidase (dTMP) (EC 3.1.3.35, 3.1.3.5, 3.1.3.89), encoded by A364_RS04750 or A364_RS04755 or A364_RS04745.

Genes: A364_RS22595, A364_RS14045, A364_RS06430, A364_RS04745, A364_RS04755, A364_RS04750, A364_RS11400, A364_RS05360, A364_RS24280